# Cardiolipin Biosynthesis CL(20:3(11Z,14Z,17Z)/14:0/20:3(11Z,14Z,17Z)/18:2(9Z,12Z)) (SMP0229092)

Organism: Homo sapiens
Category: Metabolite Pathway / Metabolic

## Reactions among these elements
1. Dihydroxyacetone phosphate + NADH => Glycerol 3-phosphate + NAD; enzyme: Glycerol-3-phosphate dehydrogenase [NAD(+)], cytoplasmic (GPD1)

## Proteins
Glycerol-3-phosphate dehydrogenase [NAD(+)], cytoplasmic (GPD1, P21695); 1-Acyl-sn-glycerol-3-phosphate acyltransferase epsilon (AGPAT5, Q9NUQ2); Phosphatidate cytidylyltransferase 2 (CDS2, O95674); CDP-diacylglycerol--glycerol-3-phosphate 3-phosphatidyltransferase, mitochondrial (PGS1, Q32NB8); Phosphatidylglycerophosphatase and protein-tyrosine phosphatase 1 (PTPMT1, Q8WUK0); Cardiolipin synthase (CRLS1, Q9UJA2); Glycerol-3-phosphate acyltransferase

## Genes in the diagram
GPAM

## Metabolites
Coenzyme A; Cytidine monophosphate; Cytidine triphosphate; Dihydroxyacetone phosphate; Eicosatrienoyl-CoA; Glycerol 3-phosphate; Hydrogen Ion; NAD; NADH; PG(16:0/16:0); Phosphate; Pyrophosphate; Tetradecanoyl-CoA ; Water

## Summary
Cardiolipin (CL) is an important component of the inner mitochondrial membrane where it constitutes about 20% of the total lipid composition. It is essential for the optimal function of numerous enzymes that are involved in mitochondrial energy metabolism (Wikipedia). Cardiolipin biosynthesis occurs mainly in the mitochondria, but there also exists an alternative synthesis route for CDP-diacylglycerol that takes place in the endoplasmic reticulum. This second route may supplement this pathway. All membrane-localized enzymes are coloured dark green in the image. First, dihydroxyacetone phosphate (or glycerone phosphate) from glycolysis is used by the cytosolic enzyme glycerol-3-phosphate dehydrogenase [NAD(+)] to synthesize sn-glycerol 3-phosphate. Second, the mitochondrial outer membrane enzyme glycerol-3-phosphate acyltransferase esterifies an acyl-group to the sn-1 position of sn-glycerol 3-phosphate to form 1-acyl-sn-glycerol 3-phosphate (lysophosphatidic acid or LPA). Third, the enzyme 1-acyl-sn-glycerol-3-phosphate acyltransferase converts LPA into phosphatidic acid (PA or 1,2-diacyl-sn-glycerol 3-phosphate) by esterifying an acyl-group to the sn-2 position of the glycerol backbone. PA is then transferred to the inner mitochondrial membrane to continue cardiolipin synthesis. Fourth, magnesium-dependent phosphatidate cytidylyltransferase catalyzes the conversion of PA into CDP-diacylglycerol. Fifth, CDP-diacylglycerol--glycerol-3-phosphate 3-phosphatidyltransferase synthesizes phosphatidylglycerophosphate (PGP). Sixth, phosphatidylglycerophosphatase and protein-tyrosine phosphatase dephosphorylates PGP to form phosphatidylglycerol (PG). Last, cardiolipin synthase catalyzes the synthesis of cardiolipin by transferring a phosphatidyl group from a second CDP-diacylglycerol to PG. It requires a divalent metal cation cofactor.

## References
PMID 16678169, PMID 21173190, PMID 22409430, PMID 18238778, PMID 16460752, PMID 24549054, PMID 7772607, PMID 14702039, PMID 17974005